The Consensus Genome-Scale Metabolic Model of Yeast (hongzhonglu/digital_cell_course): Alanine, aspartate and glutamate metabolism
Organism: Saccharomyces cerevisiae S288C
10 reactions and 13 genes.

reaction | equation | compartment | EC | gene rule | PMID
r_0674: L-alanine transaminase | 2-oxoglutarate + L-alanine <-> L-glutamate + pyruvate | mitochondrion | 2.6.1.2 | ALT1 | -
r_4336: Monoamide of a dicarboxylic acid amidohydrolase | H2O + 2-Oxoglutaramate <-> 2-oxoglutarate + ammonium | cytoplasm | 3.5.1.3 | NIT3 | -
r_0068: 4-aminobutyrate transaminase | 2-oxoglutarate + gamma-aminobutyrate -> L-glutamate + succinic semialdehyde | cytoplasm | 2.6.1.19 | UGA1 | 10590462
r_0216: aspartate transaminase | 2-oxoglutarate + L-aspartate <-> L-glutamate + oxaloacetate | cytoplasm | 2.6.1.1 | AAT2 | 1859361
r_0476: glutamine synthetase | ammonium + ATP + L-glutamate -> ADP + H+ + L-glutamine + phosphate | cytoplasm | 6.3.1.2 | GLN1 | 9611819
r_0211: asparagine synthase (glutamine-hydrolysing) | ATP + H2O + L-aspartate + L-glutamine -> AMP + diphosphate + H+ + L-asparagine + L-glutamate | cytoplasm | 6.3.5.4 | ASN2 or ASN1 | 9881155
r_4226: L-Alanine:2-oxoglutarate aminotransferase | 2-oxoglutarate + L-alanine <-> L-glutamate + pyruvate | cytoplasm | 2.6.1.2 | ALT2 | -
r_0477: glutamine-fructose-6-phosphate transaminase | D-fructose 6-phosphate + L-glutamine -> alpha-D-glucosamine 6-phosphate + L-glutamate | cytoplasm | 2.6.1.16 | YMR084W or GFA1 | 2656689
r_1023: succinate-semialdehyde dehydrogenase (NADP) | H2O + NADP(+) + succinic semialdehyde -> 2 H+ + NADPH + succinate | cytoplasm | 1.2.1.16 | UGA2 | 11031268
r_0471: glutamate dehydrogenase (NADP) | 2-oxoglutarate + ammonium + H+ + NADPH -> H2O + L-glutamate + NADP(+) | cytoplasm | 1.4.1.4 | GDH3 or GDH1 | -

Genes: UGA1, ASN2, ASN1, AAT2, GDH3, GDH1, GLN1, YMR084W, GFA1, ALT1, UGA2, ALT2, NIT3